Transport [m, mm] in Saccharomyces cerevisiae S288C
Subsystem of The Consensus Genome-Scale Metabolic Model of Yeast (hongzhonglu/digital_cell_course), a genome-scale metabolic model of Saccharomyces cerevisiae S288C. It holds 3 reactions.

reaction | equation | compartment | EC | gene rule | PMID
H+ transport, mitochondrion-mitochondrial membrane | H+ [mitochondrion] <-> H+ [mitochondrial membrane] | several | - | - | -
glycerol 3-phosphate transport, mitochondrion-mitochondrial membrane | glycerol 3-phosphate [mitochondrion] <-> glycerol 3-phosphate [mitochondrial membrane] | several | - | - | -
diphosphate transport, mitochondrion-mitochondrial membrane | diphosphate [mitochondrion] <-> diphosphate [mitochondrial membrane] | several | - | - | -